One subsystem of SRR9275126.asm1 (Gibbons-Lab/2021_microbiome_course_data), a genome-scale metabolic model of an organism or community that the file does not name: 6 reactions and 4 genes.
The model file names no subsystems; reactions are grouped by the subsystem or pathway that their identifiers have in BiGG, VMH, KEGG or MetaCyc, so a group may be only a fragment of its pathway.

1. DACL
   4-aminobenzoate-glutamate + H2O + H+ <=> 4-Aminobenzoate + D-Glutamate  (cytosol)

2. Dihydropteroate synthase
   2 Amino 4 hydroxy 6 hydroxymethyl 7 8 dihydropteridine + 4-Aminobenzoate => Dihydropteroate + H2O  (cytosol)
   Genes: k141_111_56

3. Dihydrofolate:NAD+ oxidoreductase, EC 1.5.1.3
   Folate + H+ + NADH => 7,8-Dihydrofolate + NAD+  (cytosol)
   Genes: k141_92_91

4. Dihydroneopterin aldolase
   Dihydroneopterin => 2 Amino 4 hydroxy 6 hydroxymethyl 7 8 dihydropteridine + Glycolaldehyde  (cytosol)
   Genes: k141_111_493 or k141_25_10

5. 5,6,7,8-Tetrahydrofolate:NAD+ oxidoreductase, EC 1.5.1.3
   Folate + 2 H+ + 2 NADH => 2 NAD+ + 5,6,7,8-Tetrahydrofolate  (cytosol)
   Genes: k141_92_91

6. 5,6,7,8-Tetrahydrofolate:NADP+ oxidoreductase, EC 1.5.1.3
   Folate + 2 H+ + 2 NADPH => 2 NADP+ + 5,6,7,8-Tetrahydrofolate  (cytosol)
   Genes: k141_92_91

Subsystem: Folate biosynthesis